One subsystem of Lactobacillus rhamnosus strain 319_LRHA (Tjmoutinho/Lactobacillus), a genome-scale metabolic model of Lacticaseibacillus rhamnosus: 18 reactions and 27 genes.
The model file names no subsystems; reactions are grouped by the subsystem or pathway that their identifiers have in BiGG, VMH, KEGG or MetaCyc, so a group may be only a fragment of its pathway.

reaction | equation | compartment | EC | gene rule | PMID
beta-D-Glucose:NAD+ 1-oxoreductase | NAD + beta-D-Glucose <=> NADH + H+ + Gluconolactone | cytosol | 1.1.1.118, 1.1.1.47 | 47715__SBML_DOTiSBML_DOT__peg_._415 or 47715__SBML_DOTiSBML_DOT__peg_._415 | -
beta-D-Glucose:NADP+ 1-oxoreductase | NADP + beta-D-Glucose <=> NADPH + H+ + Gluconolactone | cytosol | 1.1.1.119, 1.1.1.47 | 47715__SBML_DOTiSBML_DOT__peg_._415 or 47715__SBML_DOTiSBML_DOT__peg_._415 | -
ATP:D-ribose 5-phosphotransferase | ATP + D-Ribose <=> ADP + H+ + ribose-5-phosphate | cytosol | 2.7.1.15 | 47715__SBML_DOTiSBML_DOT__peg_._193 | -
ATP:D-ribose-5-phosphate diphosphotransferase | ATP + ribose-5-phosphate <=> AMP + H+ + PRPP | cytosol | 2.7.6.1 | 47715__SBML_DOTiSBML_DOT__peg_._2503 or 47715__SBML_DOTiSBML_DOT__peg_._935 | -
D-Ribose 1,5-phosphomutase | Ribose 1-phosphate <=> ribose-5-phosphate | cytosol | 5.4.2.2, 5.4.2.7 | (47715__SBML_DOTiSBML_DOT__peg_._249 or 47715__SBML_DOTiSBML_DOT__peg_._2732) or 47715__SBML_DOTiSBML_DOT__peg_._2099 | -
ATP:2-dehydro-3-deoxy-D-gluconate 6-phosphotransferase | ATP + 2-keto-3-deoxygluconate <=> ADP + H+ + 2-Keto-3-deoxy-6-phosphogluconate | cytosol | 2.7.1.178, 2.7.1.45 | 47715__SBML_DOTiSBML_DOT__peg_._1352 or 47715__SBML_DOTiSBML_DOT__peg_._201 | -
2-dehydro-3-deoxy-D-gluconate-6-phosphate D-glyceraldehyde-3-phosphate-lyase | 2-Keto-3-deoxy-6-phosphogluconate <=> Pyruvate + Glyceraldehyde3-phosphate | cytosol | 4.1.2.-, 4.1.2.14 | (47715__SBML_DOTiSBML_DOT__peg_._689 or 47715__SBML_DOTiSBML_DOT__peg_._697 or 47715__SBML_DOTiSBML_DOT__peg_._785 or 47715__SBML_DOTiSBML_DOT__peg_._786 or 47715__SBML_DOTiSBML_DOT__peg_._826) and (47715__SBML_DOTiSBML_DOT__peg_._697 or 47715__SBML_DOTiSBML_DOT__peg_._786 or 47715__SBML_DOTiSBML_DOT__peg_._826) | -
sedoheptulose-7-phosphate:D-glyceraldehyde-3-phosphate glyceronetransferase | Glyceraldehyde3-phosphate + Sedoheptulose7-phosphate <=> D-fructose-6-phosphate + D-Erythrose4-phosphate | cytosol | 2.2.1.2 | 47715__SBML_DOTiSBML_DOT__peg_._2673 | -
2-deoxy-D-ribose-5-phosphate acetaldehyde-lyase (D-glyceraldehyde-3-phosphate-forming) | deoxyribose-5-phosphate <=> Acetaldehyde + Glyceraldehyde3-phosphate | cytosol | 4.1.2.4 | 47715__SBML_DOTiSBML_DOT__peg_._250 or 47715__SBML_DOTiSBML_DOT__peg_._738 | -
ATP:(R)-glycerate 2-phosphotransferase | ATP + Glycerate <=> ADP + H+ + 2-Phospho-D-glycerate | cytosol | 2.7.1.-, 2.7.1.165, 2.7.1.31 | 47715__SBML_DOTiSBML_DOT__peg_._2066 | -
2-Deoxy-D-ribose 1-phosphate 1,5-phosphomutase | deoxyribose-1-phosphate <=> deoxyribose-5-phosphate | cytosol | 5.4.2.7 | 47715__SBML_DOTiSBML_DOT__peg_._249 or 47715__SBML_DOTiSBML_DOT__peg_._2732 | -
Deoxyribokinase | ADP + H+ + deoxyribose-5-phosphate <=> ATP + Thyminose | cytosol | 2.7.1.15 | 47715__SBML_DOTiSBML_DOT__peg_._193 | -
ATP:D-Gluconate 6-phosphotransferase | ATP + GLCN <=> ADP + H+ + 6-Phospho-D-gluconate | cytosol | 2.7.1.12 | 47715__SBML_DOTiSBML_DOT__peg_._487 or 47715__SBML_DOTiSBML_DOT__peg_._487 | -
6-Phospho-D-gluconate:NADP+ 2-oxidoreductase (decarboxylating) | NADP + 6-Phospho-D-gluconate => NADPH + CO2 + D-Ribulose5-phosphate | cytosol | 1.1.1.351, 1.1.1.44 | 47715__SBML_DOTiSBML_DOT__peg_._1533 or 47715__SBML_DOTiSBML_DOT__peg_._488 | -
D-Ribulose-5-phosphate 3-epimerase | D-Ribulose5-phosphate <=> D-Xylulose5-phosphate | cytosol | 5.1.3.1 | 47715__SBML_DOTiSBML_DOT__peg_._1472 or (47715__SBML_DOTiSBML_DOT__peg_._374 or 47715__SBML_DOTiSBML_DOT__peg_._648) | -
D-Xylulose 5-phosphate D-glyceraldehyde-3-phosphate-lyase (adding phosphate; acetyl-phosphate-forming) | Phosphate + D-Xylulose5-phosphate => H2O + Glyceraldehyde3-phosphate + Acetylphosphate | cytosol | 4.1.2.22, 4.1.2.9 | 47715__SBML_DOTiSBML_DOT__peg_._558 | -
beta-D-Glucose-6-phosphate:NADP+ 1-oxoreductase | NADP + beta-D-Glucose 6-phosphate <=> NADPH + H+ + 6-phospho-D-glucono-1-5-lactone | cytosol | 1.1.1.49 | 47715__SBML_DOTiSBML_DOT__peg_._72 | -
6-Phospho-D-glucono-1,5-lactone lactonohydrolase | H2O + 6-phospho-D-glucono-1-5-lactone => H+ + 6-Phospho-D-gluconate | cytosol | 3.1.1.31 | 47715__SBML_DOTiSBML_DOT__peg_._1149 | -

Subsystem: Pentose phosphate pathway